# Pyruvate metabolism - Neisseria meningitidis alpha14 (cnl strain)
KEGG pathway nmi00620
Organism: Neisseria meningitidis alpha14 (cnl strain) (Prokaryotes > Bacteria > Betaproteobacteria > Neisseria)
Projected from a reference pathway through KEGG orthologs, so not all of it need apply to this organism.
Class: Metabolism > Carbohydrate metabolism

## Pyruvate oxidation, pyruvate => acetyl-CoA (module M00307, complete in this genome)
(1) Pyruvate + Thiamin diphosphate => 2-(alpha-Hydroxyethyl)thiamine diphosphate. Pyruvate + Thiamin diphosphate <=> 2-(alpha-Hydroxyethyl)thiamine diphosphate + CO2 (R00014, EC 1.2.4.1). Catalysed by pyruvate dehydrogenase E1 component: aceE (NMO_1179).
(2) 2-(alpha-Hydroxyethyl)thiamine diphosphate + Enzyme N6-(lipoyl)lysine <=> [Dihydrolipoyllysine-residue acetyltransferase] S-acetyldihydrolipoyllysine + Thiamin diphosphate (R03270, EC 1.2.4.1). Catalysed by pyruvate dehydrogenase E1 component: aceE.
(3) [Dihydrolipoyllysine-residue acetyltransferase] S-acetyldihydrolipoyllysine <=> Acetyl-CoA + Enzyme N6-(dihydrolipoyl)lysine. Acetyl-CoA + Enzyme N6-(dihydrolipoyl)lysine <=> CoA + [Dihydrolipoyllysine-residue acetyltransferase] S-acetyldihydrolipoyllysine (R02569, EC 2.3.1.12). Catalysed by pyruvate dehydrogenase E2 component (dihydrolipoyllysine-residue acetyltransferase): aceF (NMO_1180).
Alternative to steps 1-3: Pyruvate => Acetyl-CoA. Pyruvate + CoA + NAD+ <=> Acetyl-CoA + CO2 + NADH + H+ (R00209, EC 1.2.1.104). Catalysed by pyruvate dehydrogenase E1 component: aceE; dihydrolipoyl dehydrogenase: lpdA2 (NMO_0844), lpdA3 (NMO_0853), lpdA (NMO_1181); pyruvate dehydrogenase E2 component (dihydrolipoyllysine-residue acetyltransferase): aceF.
(4) Enzyme N6-(dihydrolipoyl)lysine <=> Enzyme N6-(lipoyl)lysine. Enzyme N6-(dihydrolipoyl)lysine + NAD+ <=> Enzyme N6-(lipoyl)lysine + NADH + H+ (R07618, EC 1.8.1.4). Catalysed by dihydrolipoyl dehydrogenase: lpdA2, lpdA3, lpdA.

## Phosphate acetyltransferase-acetate kinase pathway, acetyl-CoA => acetate (module M00579, complete in this genome)
(1) Acetyl-CoA <=> Acetyl phosphate. Acetyl-CoA + Orthophosphate <=> CoA + Acetyl phosphate (R00230, EC 2.3.1.8). Catalysed by phosphate acetyltransferase: NMO_0518.
(2) Acetyl phosphate <=> Acetate. ATP + Acetate <=> ADP + Acetyl phosphate (R00315, EC 2.7.2.1). Catalysed by acetate kinase: ackA1 (NMO_1339), ackA2 (NMO_1605).

## C4-dicarboxylic acid cycle, NADP - malic enzyme type (module M00172, partly present)
(1) Phosphoenolpyruvate => Oxaloacetate. Orthophosphate + Oxaloacetate <=> H2O + Phosphoenolpyruvate + CO2 (R00345, EC 4.1.1.31). Catalysed by phosphoenolpyruvate carboxylase: ppc (NMO_0106).
(2) Oxaloacetate <=> (S)-Malate. Reaction R00343. No gene is listed for this step.
(3) (S)-Malate <=> Pyruvate + CO2. (S)-Malate + NADP+ <=> Pyruvate + CO2 + NADPH + H+ (R00216, EC 1.1.1.40). Catalysed by malate dehydrogenase (oxaloacetate-decarboxylating)(NADP+): maeA (NMO_0556).
(4) Pyruvate <=> Phosphoenolpyruvate. Reaction R00206. No gene is listed for this step.

## Further reactions
Pyruvate <=> Phosphoenolpyruvate. ATP + Pyruvate + H2O <=> AMP + Phosphoenolpyruvate + Orthophosphate (R00199, EC 2.7.9.2). Catalysed by pyruvate, water dikinase: ppsA (NMO_0504).
Phosphoenolpyruvate => Pyruvate. ATP + Pyruvate <=> ADP + Phosphoenolpyruvate (R00200, EC 2.7.1.40). Catalysed by pyruvate kinase: pykA (NMO_1938).
Acetyl-CoA => Malonyl-CoA. ATP + Acetyl-CoA + HCO3- <=> ADP + Orthophosphate + Malonyl-CoA (R00742, EC 6.4.1.2). Catalysed by acetyl-CoA carboxylase, biotin carboxylase subunit: accC (NMO_0305); acetyl-CoA carboxylase carboxyl transferase subunit alpha: accA (NMO_0998); acetyl-CoA carboxylase carboxyl transferase subunit beta: accD (NMO_0565); acetyl-CoA carboxylase biotin carboxyl carrier protein: accB (NMO_0306).
Acetyl-CoA => alpha-Isopropylmalate. alpha-Isopropylmalate + CoA <=> Acetyl-CoA + 3-Methyl-2-oxobutanoic acid + H2O (R01213, EC 2.3.3.13). Catalysed by 2-isopropylmalate synthase: leuA (NMO_0973).
Pyruvate <=> (R)-Lactate. (R)-Lactate + Quinone <=> Pyruvate + Hydroquinone (R11591, EC 1.1.5.12). Catalysed by D-lactate dehydrogenase (quinone): dld (NMO_0906).
(R)-Lactate <=> Pyruvate. (R)-Lactate + NAD+ <=> Pyruvate + NADH + H+ (R00704, EC 1.1.1.28). Catalysed by D-lactate dehydrogenase (quinone): dld; D-lactate dehydrogenase: ldhA (NMO_1504).
Phosphoenolpyruvate => Pyruvate. Nucleoside triphosphate + Pyruvate <=> NDP + Phosphoenolpyruvate (R02320, EC 2.7.1.40). Catalysed by pyruvate kinase: pykA.
(S)-Malate <=> Fumarate. (S)-Malate <=> Fumarate + H2O (R01082, EC 4.2.1.2). Catalysed by fumarate hydratase, class I: fumA (NMO_1440); fumarate hydratase, class II: fumC (NMO_1290).
(S)-Malate <=> Oxaloacetate. (S)-Malate + FAD <=> Oxaloacetate + FADH2 (R01257, EC 1.1.5.4). Catalysed by malate dehydrogenase (quinone): mqo (NMO_0071).
(S)-Lactate => Pyruvate. (S)-Lactate + 2 Ferricytochrome c <=> Pyruvate + 2 Ferrocytochrome c + 2 H+ (R00196, EC 1.1.2.3). Catalysed by L-lactate dehydrogenase (cytochrome): lldA (NMO_1217).
Ethanol <=> Acetaldehyde. Ethanol + NAD+ <=> Acetaldehyde + NADH + H+ (R00754, EC 1.1.1.1). Catalysed by S-(hydroxymethyl)glutathione dehydrogenase / alcohol dehydrogenase: adhC (NMO_1145); alcohol dehydrogenase, propanol-preferring: adhA (NMO_0428).
(R)-S-Lactoylglutathione => (R)-Lactate. (R)-S-Lactoylglutathione + H2O <=> Glutathione + (R)-Lactate (R01736, EC 3.1.2.6). Catalysed by hydroxyacylglutathione hydrolase: NMO_0119, NMO_0170.
Methylglyoxal => Pyruvate. Methylglyoxal + NAD+ + H2O <=> Pyruvate + NADH + H+ (R00203, EC 1.2.1.22). Catalysed by lactaldehyde dehydrogenase / glycolaldehyde dehydrogenase: aldA (NMO_0201).
(S)-Lactaldehyde => (S)-Lactate. (S)-Lactaldehyde + NAD+ + H2O <=> (S)-Lactate + NADH + H+ (R01446, EC 1.2.1.22). Catalysed by lactaldehyde dehydrogenase / glycolaldehyde dehydrogenase: aldA.
(R)-S-Lactoylglutathione <=> Methylglyoxal. (R)-S-Lactoylglutathione <=> Glutathione + Methylglyoxal (R02530, EC 4.4.1.5). Catalysed by lactoylglutathione lyase: gloA (NMO_1700).

## Modules complete in this genome
Phosphate acetyltransferase-acetate kinase pathway, acetyl-CoA => acetate (M00579)
Pyruvate oxidation, pyruvate => acetyl-CoA (M00307)
